One subsystem of Model Exported from COBRA Toolbox (VorholtLab/PhyllosphereDynamics), a genome-scale metabolic model of an organism or community that the file does not name: 3 reactions and 7 genes.

- D-Glucose 6-phosphate -> 1D-myo-Inositol 1-phosphate in the cytosol. Myo Inositol 1 phosphate synthase (EC 5.5.1.4), encoded by WP_056430204.1 or WP_201780634.1.
- H_2O + 1D-myo-Inositol 1-phosphate -> Myo-Inositol + Phosphate in the cytosol. Myo-inositol 1-phosphatase (EC 3.1.3.25), encoded by WP_056436473.1 or WP_056438117.1 or WP_201780611.1.
- Myo-Inositol + NAD+ -> 2-Inosose + H+ + NADH in the cytosol. Inositol 2-dehydrogenase (EC 1.1.1.18), encoded by WP_056430955.1 or WP_056434937.1.

Subsystem: Inositol phosphate metabolism